CoA synthesis in Yersinia kristensenii ATCC 33638
Subsystem of AGORA 1.03 Yersinia kristensenii ATCC 33638, a genome-scale metabolic model of Yersinia kristensenii ATCC 33638. It holds 13 reactions and 12 genes.

1. ATP:Pantothenate 4-Phosphotransferase (r0578)
   ATP + pantetheine <-> ADP + H+ + Pantetheine 4-phosphate  (cytosol)
   Genes: g.2094.peg.3310

2. Phosphopantetheine Adenylyltransferase (Ec 2.7.7.3) (PTPAT)
   ATP + H+ + Pantetheine 4-phosphate -> Dephospho-CoA + Diphosphate  (cytosol)
   Genes: 527012.3.peg.3425

3. Dephospho Coenzyme A Kinase (DPCOAK), EC 2.7.1.24
   ATP + Dephospho-CoA -> ADP + CoA + H+  (cytosol)
   Genes: 527012.3.peg.572

4. 2 dehydropantoate formaldehyde lyase 3 methyl 2 oxobutanoate forming (2DHPL)
   2-Dehydropantoate <-> 3-methyl-2-oxobutanoate + formaldehyde  (cytosol)
   Genes: g.2094.peg.4649

5. 3-methyl-2-oxobutanoate hydroxymethyltransferase (MOHMT), EC 2.1.2.11
   3-methyl-2-oxobutanoate + H2O + 5,10-Methylenetetrahydrofolate -> 2-Dehydropantoate + 5,6,7,8-Tetrahydrofolate  (cytosol)
   Genes: 527012.3.peg.613

6. 2 dehydropantoate 2 reductase (DPRr)
   2-Dehydropantoate + H+ + NADPH <-> NADP+ + (R)-Pantoate  (cytosol)
   Genes: 527012.3.peg.4565

7. pantothenate synthase (PANTS), EC 6.3.2.1
   beta-alanine + ATP + (R)-Pantoate -> AMP + H+ + (R)-Pantothenate + Diphosphate  (cytosol)
   Genes: 527012.3.peg.612

8. Pantothenate Kinase (PNTK), EC 2.7.1.33
   ATP + (R)-Pantothenate -> D-4-Phosphopantothenate + ADP + H+  (cytosol)
   Genes: 527012.3.peg.4439

9. Phosphopantothenate-Cysteine Ligase (PPNCL3), EC 6.3.2, 6.3.2.5
   D-4-Phosphopantothenate + ATP + L-cysteine -> N-((R)-4-Phosphopantothenoyl)-L-cysteine + AMP + H+ + Diphosphate  (cytosol)
   Genes: 527012.3.peg.3418

10. Phosphopantothenoylcysteine Decarboxylase (PPCDC), EC 4.1.1.36
   N-((R)-4-Phosphopantothenoyl)-L-cysteine + H+ -> CO2 + Pantetheine 4-phosphate  (cytosol)
   Genes: 527012.3.peg.3418

11. (R)-4-Phosphopantothenate:L-Cysteine Ligase Ec:6.3.2.5 (r0671)
   D-4-Phosphopantothenate + CTP + L-cysteine -> N-((R)-4-Phosphopantothenoyl)-L-cysteine + CMP + H+ + Diphosphate  (cytosol)
   Genes: g.2094.peg.2215

12. acyl-carrier protein synthase (ACPS1), EC 2.7.8.7
   apoprotein + CoA -> acyl carrier protein + H+ + adenosine 3,5-bismonophosphate(4-)  (cytosol)
   Genes: g.2094.peg.325

13. [acyl-carrier-protein] phosphodiesterase (ACPpds), EC 3.1.4.14
   acyl carrier protein + H2O -> apoprotein + H+ + Pantetheine 4-phosphate  (cytosol)
   Genes: g.2094.peg.3934

Genes: g.2094.peg.4649, g.2094.peg.325, g.2094.peg.3934, 527012.3.peg.572, 527012.3.peg.4565, 527012.3.peg.613, 527012.3.peg.612, 527012.3.peg.4439, 527012.3.peg.3418, 527012.3.peg.3425, g.2094.peg.3310, g.2094.peg.2215